One subsystem of Leptolyngbya_sp.O-77 (paromita98/RECONSTRUCTION-OF-GENOME-SCALE-METABOLIC-MODEL), a genome-scale metabolic model of an organism or community that the file does not name: 3 reactions and 2 genes.

1. ATP:D-tagatose-6-phosphate 1-phosphotransferase, EC 2.7.1.11
   ATP + D-Tagatose 6-phosphate -> H+ + ADP + D-Tagatose 1,6-biphosphate  (cytosol)

2. D-tagatose 1,6-bisphosphate D-glyceraldehyde-3-phosphate-lyase (glycerone-phosphate-forming), EC 4.1.2.40
   D-Tagatose 1,6-biphosphate <-> Glycerone-phosphate + Glyceraldehyde3-phosphate  (cytosol)
   Genes: NZ_AP017367_1_730409_731248

3. Lactose 6-phosphate 6-phosphogalactohydrolase, EC 3.2.1.85
   H2O + Lactose-6-phosphate -> beta-D-Glucose + 6-Phospho-D-galactose  (cytosol)
   Genes: NZ_AP017367_1_1322010_1323368

Genes: NZ_AP017367_1_730409_731248, NZ_AP017367_1_1322010_1323368

Subsystem: lactose and galactose degradation I